S23_minglc_871_04-11-2021 (andreas-wagner-uzh/community-assembly-2022): Reactions with no subsystem (part 2 of 3)
Organism: an organism or community that the file does not name
739 reactions.

- Acetyl-CoA + Citramalate ⇌ Acetate + L-Citramalyl-CoA in the cytosol. Acetyl-CoA:citramalate CoA-transferase, no gene assigned.
- Acetyl-CoA + Citrate ⇌ Acetate + (3S)-Citryl-CoA in the cytosol. Acetyl-CoA:citrate CoA-transferase, no gene assigned.
- H2O + n8aspmd ⇌ Acetate + Spermidine in the cytosol. N8-acetylspermidine amidohydrolase, no gene assigned.
- Acetyl-CoA + acnam ⇌ CoA + N-Acetyl-9-O-acetylneuraminate in the cytosol. Acetyl-CoA:N-acetylneuraminate 9-O-acetyltransferase, no gene assigned.
- Acetyl-CoA + occoa ⇌ CoA + 3odcoa in the cytosol. Acetyl-CoA C-acyltransferase (octanoyl-CoA) (r), no gene assigned.
- NADH + H+ + 3odcoa ⇌ NAD + 3hdcoa in the cytosol. 3-hydroxyacyl-CoA dehydrogenase (3-oxodecanoyl-CoA), no gene assigned.
- Acetyl-CoA + gam1p → CoA + H+ + acgam1p in the cytosol. ijo1366_ECOLI_296_G1PACT, no gene assigned.
- UTP + H+ + acgam1p → PPi + uacgam in the cytosol. ijo1366_ECOLI_314_UAGDP, no gene assigned.
- uacgam + Phosphoenolpyruvate → Phosphate + uaccg in the cytosol. ijo1366_ECOLI_1119_UAGCVT, no gene assigned.
- NADPH + H+ + uaccg → NADP + uamr in the cytosol. ijo1366_ECOLI_920_UAPGR, no gene assigned.
- ATP + L-Alanine + uamr → ADP + Phosphate + H+ + uama in the cytosol. ijo1366_ECOLI_382_UAMAS, no gene assigned.
- ATP + glu-D + uama → ADP + Phosphate + H+ + uamag in the cytosol. ijo1366_ECOLI_500_UAMAGS, no gene assigned.
- ATP + 26dap-M + uamag → ADP + Phosphate + H+ + ugmd in the cytosol. ijo1366_ECOLI_79_UAAGDS, no gene assigned.
- ATP + alaala + ugmd → ADP + Phosphate + H+ + UDP-N-acetylmuramoyl-L-Ala-D-gamma-Glu-6-carboxy-L-Lys-(D-Ala)2 in the cytosol. ijo1366_ECOLI_386_UGMDDS, no gene assigned.
- Undecaprenylphosphate + UDP-N-acetylmuramoyl-L-Ala-D-gamma-Glu-6-carboxy-L-Lys-(D-Ala)2 → ump + uagmda in the cytosol. ijo1366_ECOLI_1161_PAPPT3, no gene assigned.
- ATP + ump ⇌ ADP + udp in the cytosol. ijo1366_ECOLI_571_UMPK, no gene assigned.
- H2O + ump → Phosphate + uri in the cytosol. ijo1366_ECOLI_1034_NTD2, no gene assigned.
- Phosphate + uri ⇌ ura + r1p in the cytosol. ijo1366_ECOLI_1122_PYNP2r, no gene assigned.
- r1p ⇌ ribose-5-phosphate in the cytosol. ijo1366_ECOLI_1131_PPM, no gene assigned.
- ribose-5-phosphate + D-Xylulose5-phosphate ⇌ C00281 + DL-Glyceraldehyde 3-phosphate in the cytosol. ECOLI_1132_TKT1, no gene assigned.
- Pyruvate + H+ + DL-Glyceraldehyde 3-phosphate → CO2 + dxyl5p in the cytosol. ijo1366_ECOLI_776_DXPS, no gene assigned.
- NADPH + H+ + dxyl5p → NADP + 2me4p in the cytosol. ijo1366_ECOLI_724_DXPRIi, no gene assigned.
- CTP + H+ + 2me4p → PPi + 4c2me in the cytosol. ijo1366_ECOLI_156_MEPCT, no gene assigned.
- ATP + 4c2me → 2-phospho-4-(cytidine 5'-diphospho)-2-C-methyl-D-erythritol + ADP + H+ in the cytosol. ijo1366_ECOLI_252_CDPMEK, no gene assigned.
- 2-phospho-4-(cytidine 5'-diphospho)-2-C-methyl-D-erythritol → CMP + 2mecdp in the cytosol. ijo1366_ECOLI_171_MECDPS, no gene assigned.
- NADH + 2mecdp → H2O + NAD + h2mb4p in the cytosol. ECOLI_157_MECDPDH2, no gene assigned.
- NADH + H+ + h2mb4p → H2O + NAD + dmpp in the cytosol. ijo1366_ECOLI_871_DMPPS, no gene assigned.
- ipdp + dmpp → PPi + Geranyldiphosphate in the cytosol. ijo1366_ECOLI_707_DMATT, no gene assigned.
- ipdp + Geranyldiphosphate → PPi + Farnesyldiphosphate in the cytosol. ijo1366_ECOLI_853_GRTT, no gene assigned.
- 8 ipdp + Farnesyldiphosphate → 8 PPi + udcpdp in the cytosol. Undecaprenyl diphosphate synthase, no gene assigned.
- 8 ipdp + Farnesyldiphosphate → 8 PPi + C03543 in the cytosol. ECOLI_768_UDCPDPS, no gene assigned.
- H2O + C03543 → Phosphate + H+ + Undecaprenylphosphate in the cytosol. ECOLI_1031_UDCPDP, no gene assigned.
- 5 ipdp + Farnesyldiphosphate → 5 PPi + octdp in the cytosol. ijo1366_ECOLI_767_OCTDPS, no gene assigned.
- 4hbz + octdp → PPi + 3ophb in the cytosol. ijo1366_ECOLI_255_HBZOPT, no gene assigned.
- H+ + 3ophb → CO2 + 2-Octaprenylphenol in the cytosol. ijo1366_ECOLI_239_OPHBDC, no gene assigned.
- 3 H2O + 2 ATP + NAD + 2-Octaprenylphenol → NADH + 2 ADP + 2 Phosphate + 3 H+ + 2-Octaprenyl-6-hydroxyphenol in the cytosol. ijo1366_ECOLI_170_OPHHX3, no gene assigned.
- S-Adenosyl-L-methionine + 2-Octaprenyl-6-hydroxyphenol → S-Adenosyl-homocysteine + H+ + 2-Octaprenyl-6-methoxyphenol in the cytosol. ijo1366_ECOLI_162_OHPHM, no gene assigned.
- S-Adenosyl-L-methionine + L-Tryptophan ⇌ S-Adenosyl-homocysteine + Nmtrp in the cytosol. S-Adenosyl-L-methionine:L-tryptophan 2-C-methyltransferase, no gene assigned.
- 2 S-Adenosyl-L-methionine + Cobalt-precorrin 6B ⇌ CO2 + 2 S-Adenosyl-homocysteine + Cobalt-precorrin 8 in the cytosol. precorrin-6Y C5,15-methyltransferase (decarboxylating), no gene assigned.
- H2O + O2 + Nmtrp → H2O2 + Formaldehyde + L-Tryptophan in the cytosol. ijo1366_ECOLI_1111_MTRPOX, no gene assigned.
- 2dhp ⇌ Formaldehyde + 3mob in the cytosol. 2-Hydroxy-2-isopropylbutanedioate formaldehyde-lyase, no gene assigned.
- H2O + O2 + Methanamine ⇌ NH3 + H2O2 + Formaldehyde in the cytosol. methylamine:oxygen oxidoreductase (deaminating) (copper-containing), no gene assigned.
- L-Alanine + 3mob ⇌ Pyruvate + L-Valine in the cytosol. Valine-pyruvate aminotransferase, no gene assigned.
- NAD + lac-D ⇌ NADH + Pyruvate + H+ in the cytosol. ijo1366_ECOLI_1064_LDH_D, no gene assigned.
- H2O + Pyruvate + Q → CO2 + Acetate + QH2 in the cytosol. ijo1366_ECOLI_1014_POX, no gene assigned.
- Pyruvate + H+ + 2-Oxobutyrate → CO2 + 2ahbut in the cytosol. ijo1366_ECOLI_159_ACHBS, no gene assigned.
- CoA + Pyruvate + 2 flxso ⇌ CO2 + Acetyl-CoA + H+ + 2 flxr in the cytosol. Pyruvate synthase, no gene assigned.
- Acetyl-CoA + H+ + Malonyl-acyl-carrierprotein- → CoA + CO2 + actACP in the cytosol. ijo1366_ECOLI_301_KAS15, no gene assigned.
- NADPH + H+ + actACP ⇌ NADP + 3haACP in the cytosol. ijo1366_ECOLI_338_3OAR40, no gene assigned.
- 3haACP → H2O + but2eACP in the cytosol. ijo1366_ECOLI_185_3HAD40, no gene assigned.
- NADH + H+ + but2eACP → NAD + Butyryl-ACP in the cytosol. ijo1366_ECOLI_583_EAR40x, no gene assigned.
- H+ + Malonyl-acyl-carrierprotein- + Butyryl-ACP → CO2 + ACP + 3-Oxohexanoyl-[acp] in the cytosol. ijo1366_ECOLI_585_3OAS60, no gene assigned.
- ATP + ACP + hdca → PPi + AMP + palmACP in the cytosol. ijo1366_ECOLI_329_AACPS3, no gene assigned.
- 1-hexadecanoyl-sn-glycerol 3-phosphate + palmACP → ACP + 1,2-dihexadecanoyl-sn-glycerol 3-phosphate in the cytosol. ijo1366_ECOLI_57_AGPAT160, no gene assigned.
- uacgam + 3hmrsACP ⇌ ACP + u3aga in the cytosol. ijo1366_ECOLI_206_UAGAAT, no gene assigned.
- Malonyl-CoA + ACP ⇌ CoA + Malonyl-acyl-carrierprotein- in the cytosol. ijo1366_ECOLI_336_MCOATA, no gene assigned.
- H+ + Malonyl-acyl-carrierprotein- + Cis-tetradec-7-enoyl-[acyl-carrier protein] (n-C14:1) → 3-oxo-cis-palm-9-eoyl-[acyl-carrier protein] + CO2 + ACP in the cytosol. ijo1366_ECOLI_884_3OAS161, no gene assigned.
- 3-oxo-cis-palm-9-eoyl-[acyl-carrier protein] + NADPH + H+ → (R)-3-hydroxy-cis-palm-9-eoyl-[acyl-carrier protein] + NADP in the cytosol. ijo1366_ECOLI_224_3OAR161, no gene assigned.
- (R)-3-hydroxy-cis-palm-9-eoyl-[acyl-carrier protein] → H2O + Trans-3-cis-9-palmitoleoyl-[acyl-carrier protein] in the cytosol. ijo1366_ECOLI_191_3HAD161, no gene assigned.
- NADH + H+ + Trans-3-cis-9-palmitoleoyl-[acyl-carrier protein] → NAD + Cis-hexadec-9-enoyl-[acyl-carrier protein] (n-C16:1) in the cytosol. ijo1366_ECOLI_898_EAR161x, no gene assigned.
- Phosphate + H+ + Cis-hexadec-9-enoyl-[acyl-carrier protein] (n-C16:1) → ACP + Hexadecanoyl-phosphate (n-C16:1) in the cytosol. Acyl-(acyl carrier protein):phosphate acyltransferase (C16:1), no gene assigned.
- Acetyl-CoA + ACP ⇌ CoA + Acetyl-ACP in the cytosol. ijo1366_ECOLI_326_ACOATA, no gene assigned.
- Glycerol-3-phosphate + Cis-hexadec-9-enoyl-[acyl-carrier protein] (n-C16:1) → 1-hexadec-9-enoyl-sn-glycerol 3-phosphate + ACP in the cytosol. ijo1366_ECOLI_836_G3PAT161, no gene assigned.
- 1-hexadec-9-enoyl-sn-glycerol 3-phosphate + Cis-hexadec-9-enoyl-[acyl-carrier protein] (n-C16:1) → ACP + 1,2-dihexadec-9-enoyl-sn-glycerol 3-phosphate in the cytosol. ijo1366_ECOLI_56_AGPAT161, no gene assigned.
- CTP + H+ + 1,2-dihexadec-9-enoyl-sn-glycerol 3-phosphate → PPi + CDP-1,2-dihexadec-9-enoylglycerol in the cytosol. ijo1366_ECOLI_645_DASYN161, no gene assigned.
- L-Serine + CDP-1,2-dihexadec-9-enoylglycerol → CMP + H+ + Phosphatidylserine (dihexadec-9-enoyl, n-C16:1) in the cytosol. ijo1366_ECOLI_598_PSSA161, no gene assigned.
- H+ + Phosphatidylserine (dihexadec-9-enoyl, n-C16:1) → CO2 + Phosphatidylethanolamine (dihexadec-9enoyl, n-C16:1) in the cytosol. ijo1366_ECOLI_929_PSD161, no gene assigned.
- Glycerol-3-phosphate + CDP-1,2-dihexadec-9-enoylglycerol → CMP + H+ + Phosphatidylglycerophosphate (dihexadec-9-enoyl, n-C16:1) in the cytosol. ijo1366_ECOLI_596_PGSA161, no gene assigned.
- H+ + Malonyl-acyl-carrierprotein- + Cis-dec-3-enoyl-[acyl-carrier protein] (n-C10:1) → 3-oxo-cis-dodec-5-enoyl-[acyl-carrier protein] + CO2 + ACP in the cytosol. ijo1366_ECOLI_590_3OAS121, no gene assigned.
- 3-oxo-cis-dodec-5-enoyl-[acyl-carrier protein] + NADPH + H+ → (R)-3-hydroxy-cis-dodec-5-enoyl-[acyl-carrier protein] + NADP in the cytosol. ijo1366_ECOLI_222_3OAR121, no gene assigned.
- (R)-3-hydroxy-cis-dodec-5-enoyl-[acyl-carrier protein] → H2O + Trans-3-cis-5-dodecenoyl-[acyl-carrier protein] in the cytosol. ijo1366_ECOLI_188_3HAD121, no gene assigned.
- NADH + H+ + Trans-3-cis-5-dodecenoyl-[acyl-carrier protein] → NAD + Cis-dodec-5-enoyl-[acyl-carrier protein] (n-C12:1) in the cytosol. ijo1366_ECOLI_896_EAR121x, no gene assigned.
- H+ + Malonyl-acyl-carrierprotein- + Cis-dodec-5-enoyl-[acyl-carrier protein] (n-C12:1) → 3-oxo-cis-myristol-7-eoyl-[acyl-carrier protein] + CO2 + ACP in the cytosol. ijo1366_ECOLI_589_3OAS141, no gene assigned.
- 3-oxo-cis-myristol-7-eoyl-[acyl-carrier protein] + NADPH + H+ → (R)-3-hydroxy-cis-myristol-7-eoyl-[acyl-carrier protein] + NADP in the cytosol. ijo1366_ECOLI_223_3OAR141, no gene assigned.
- (R)-3-hydroxy-cis-myristol-7-eoyl-[acyl-carrier protein] → H2O + Trans-3-cis-7-myristoleoyl-[acyl-carrier protein] in the cytosol. ijo1366_ECOLI_190_3HAD141, no gene assigned.
- NADH + H+ + Trans-3-cis-7-myristoleoyl-[acyl-carrier protein] → NAD + Cis-tetradec-7-enoyl-[acyl-carrier protein] (n-C14:1) in the cytosol. ijo1366_ECOLI_897_EAR141x, no gene assigned.
- Glycerol-3-phosphate + Cis-tetradec-7-enoyl-[acyl-carrier protein] (n-C14:1) → 1-tetradec-7-enoyl-sn-glycerol 3-phosphate + ACP in the cytosol. ijo1366_ECOLI_844_G3PAT141, no gene assigned.
- Phosphate + H+ + Cis-tetradec-7-enoyl-[acyl-carrier protein] (n-C14:1) → ACP + Tetradecanoyl-phosphate (n-C14:1) in the cytosol. Acyl-(acyl carrier protein):phosphate acyltransferase (C14:1), no gene assigned.
- H+ + Malonyl-acyl-carrierprotein- + Decanoyl-ACP → CO2 + ACP + 3oddecACP in the cytosol. ijo1366_ECOLI_667_3OAS120, no gene assigned.
- NADPH + H+ + 3oddecACP ⇌ NADP + 3hddecACP in the cytosol. ijo1366_ECOLI_228_3OAR120, no gene assigned.
- 3hddecACP → H2O + tddec2eACP in the cytosol. ijo1366_ECOLI_197_3HAD120, no gene assigned.
- NADPH + H+ + tddec2eACP → NADP + ddcaACP in the cytosol. ijo1366_ECOLI_912_EAR120y, no gene assigned.
- ddcaACP + kdo2lipid4 → ACP + kdo2lipid4L in the cytosol. ijo1366_ECOLI_679_EDTXS1, no gene assigned.
- 1-dodecanoyl-sn-glycerol 3-phosphate + ddcaACP → ACP + 1,2-didodecanoyl-sn-glycerol 3-phosphate in the cytosol. ijo1366_ECOLI_55_AGPAT120, no gene assigned.
- H2O + 1,2-didodecanoyl-sn-glycerol 3-phosphate → 1,2-Diacyl-sn-glycerol (didodecanoyl, n-C12:0) + Phosphate in the cytosol. ijo1366_ECOLI_985_PAPA120, no gene assigned.
- H+ + Malonyl-acyl-carrierprotein- + ddcaACP → CO2 + ACP + 3omrsACP in the cytosol. ijo1366_ECOLI_677_3OAS140, no gene assigned.
- NADPH + H+ + 3omrsACP ⇌ NADP + 3hmrsACP in the cytosol. ijo1366_ECOLI_233_3OAR140, no gene assigned.
- 3hmrsACP → H2O + tmrs2eACP in the cytosol. ijo1366_ECOLI_204_3HAD140, no gene assigned.
- NADPH + H+ + tmrs2eACP → NADP + myrsACP in the cytosol. ijo1366_ECOLI_915_EAR140y, no gene assigned.
- H+ + Malonyl-acyl-carrierprotein- + myrsACP → CO2 + ACP + 3opalmACP in the cytosol. ijo1366_ECOLI_881_3OAS160, no gene assigned.
- NADPH + H+ + 3opalmACP ⇌ NADP + 3hpalmACP in the cytosol. ijo1366_ECOLI_238_3OAR160, no gene assigned.
- 3hpalmACP → H2O + tpalm2eACP in the cytosol. ijo1366_ECOLI_213_3HAD160, no gene assigned.
- NADH + H+ + tpalm2eACP → NAD + palmACP in the cytosol. ijo1366_ECOLI_905_EAR160x, no gene assigned.
- Glycerol-3-phosphate + palmACP → 1-hexadecanoyl-sn-glycerol 3-phosphate + ACP in the cytosol. ijo1366_ECOLI_842_G3PAT160, no gene assigned.
- NADH + H+ + tmrs2eACP → NAD + myrsACP in the cytosol. ijo1366_ECOLI_902_EAR140x, no gene assigned.
- 3hmrsACP + u3hga → H+ + ACP + u23ga in the cytosol. ijo1366_ECOLI_205_U23GAAT, no gene assigned.
- u23ga + lipidX → udp + H+ + lipidAds in the cytosol. ijo1366_ECOLI_1074_LPADSS, no gene assigned.
- ATP + lipidAds → ADP + H+ + 2,3,2'3'-Tetrakis(beta-hydroxymyristoyl)-D-glucosaminyl-1,6-beta-D-glucosamine 1,4'-bisphosphate in the cytosol. ijo1366_ECOLI_537_TDSK, no gene assigned.
- ckdo + 2,3,2'3'-Tetrakis(beta-hydroxymyristoyl)-D-glucosaminyl-1,6-beta-D-glucosamine 1,4'-bisphosphate → CMP + H+ + kdolipid4 in the cytosol. ijo1366_ECOLI_627_MOAT, no gene assigned.
- kdolipid4 + ckdo → CMP + H+ + kdo2lipid4 in the cytosol. ijo1366_ECOLI_626_MOAT2, no gene assigned.
- H2O + u23ga → 2 H+ + ump + lipidX in the cytosol. ijo1366_ECOLI_1029_USHD, no gene assigned.
- Glycerol-3-phosphate + ddcaACP → 1-dodecanoyl-sn-glycerol 3-phosphate + ACP in the cytosol. ijo1366_ECOLI_676_G3PAT120, no gene assigned.
- H+ + Malonyl-acyl-carrierprotein- + Hexanoyl-ACP → CO2 + ACP + 3-oxooctanoyl-acp in the cytosol. ijo1366_ECOLI_874_3OAS80, no gene assigned.
- NADPH + H+ + 3-oxooctanoyl-acp ⇌ NADP + 3hoctACP in the cytosol. ijo1366_ECOLI_235_3OAR80, no gene assigned.
- 3hoctACP → H2O + toct2eACP in the cytosol. ijo1366_ECOLI_210_3HAD80, no gene assigned.
- NADPH + H+ + toct2eACP → NADP + ocACP in the cytosol. ijo1366_ECOLI_916_EAR80y, no gene assigned.
- H2O + ocACP → H+ + ACP + octa in the cytosol. ijo1366_ECOLI_981_FA80ACPHi, no gene assigned.
- H+ + ocACP → ACP + Octanoate (protein bound) in the cytosol. Lipoyl(octanoyl) transferase, no gene assigned.
- [4Fe-4S] iron-sulfur cluster + NAD + 2 S-Adenosyl-L-methionine + H+ + Octanoate (protein bound) → [2Fe-2S] iron-sulfur cluster + NADH + 2 Fe2+ + 2 L-Methionine + 2 dad-5 + Lipoate (protein bound) in the cytosol. Lipoate synthase, no gene assigned.
- [2Fe-2S] iron-sulfur cluster + S-Adenosyl-L-methionine + dtbt → [2Fe-1S] desulfurated iron-sulfur cluster + L-Methionine + H+ + btn + dad-5 in the cytosol. Biotin synthase, no gene assigned.
- H2O + dad-5 → 5'-deoxyribose + Adenine in the cytosol. ijo1366_ECOLI_663_5DOAN, no gene assigned.
- Phosphate + dad-2 ⇌ Adenine + deoxyribose-1-phosphate in the cytosol. ijo1366_ECOLI_662_PUNP2, no gene assigned.
- Phosphate + thymd ⇌ thym + deoxyribose-1-phosphate in the cytosol. ijo1366_ECOLI_1121_TMDPP, no gene assigned.
- O2 + 2-Oxoglutarate + thym ⇌ CO2 + Succinate + 5-Hydroxymethyluracil in the cytosol. Thymine,2-oxoglutarate:oxygen oxidoreductase (7-hydroxylating), no gene assigned.
- Succinyl-CoA + Citramalate ⇌ Succinate + Citramalyl-CoA in the cytosol. Succinyl-CoA:citramalate CoA-transferase, no gene assigned.
- ATP + CoA + Succinate ⇌ ADP + Phosphate + Succinyl-CoA in the cytosol. ijo1366_ECOLI_461_SUCOAS, no gene assigned.
- Succinyl-CoA → L-methylmalonyl-CoA in the cytosol. ECOLI_1148_MMM2, no gene assigned.
- deoxyribose-1-phosphate ⇌ deoxyribose-5-phosphate in the cytosol. ijo1366_ECOLI_145_PPM2, no gene assigned.
- 2 Fe2+ + fadh2 + 2 IscS with bound sulfur + IscU scaffold protein → FAD + 6 H+ + 2 IscS sulfur acceptor protein + IscU with bound [2Fe-2S] cluster in the cytosol. ISC [2Fe-2S] Synthesis, no gene assigned.
- 4 H+ + IscU with bound [2Fe-2S] cluster → [2Fe-2S] iron-sulfur cluster + IscU scaffold protein in the cytosol. ISC [2Fe-2S] Transfer, no gene assigned.
- Fe2+ + scl → 3 H+ + Siroheme in the cytosol. ijo1366_ECOLI_755_SHCHF, no gene assigned.
- H+ + Malonyl-acyl-carrierprotein- + ocACP → CO2 + ACP + 3-oxodecanoyl-acp in the cytosol. ijo1366_ECOLI_882_3OAS100, no gene assigned.
- NADPH + H+ + 3-oxodecanoyl-acp ⇌ NADP + (R)-3-Hydroxydecanoyl-[acyl-carrier protein] in the cytosol. ijo1366_ECOLI_229_3OAR100, no gene assigned.
- (R)-3-Hydroxydecanoyl-[acyl-carrier protein] → H2O + tdec2eACP in the cytosol. ijo1366_ECOLI_198_3HAD100, no gene assigned.
- tdec2eACP ⇌ Cis-dec-3-enoyl-[acyl-carrier protein] (n-C10:1) in the cytosol. ijo1366_ECOLI_1151_T2DECAI, no gene assigned.
- NADPH + H+ + tdec2eACP → NADP + Decanoyl-ACP in the cytosol. ijo1366_ECOLI_913_EAR100y, no gene assigned.
- H+ + Malonyl-acyl-carrierprotein- + Malonyl-CoA methyl ester → CoA + CO2 + 3-Oxo-glutaryl-[acyl-carrier protein] methyl ester in the cytosol. 3-Oxo-glutaryl-[ACP] methyl ester synthase, no gene assigned.
- NADPH + H+ + 3-Oxo-glutaryl-[acyl-carrier protein] methyl ester → NADP + 3-Hydroxyglutaryl-[acyl-carrier protein] methyl ester in the cytosol. 3-Oxo-glutaryl-[ACP] methyl ester reductase, no gene assigned.
- 3-Hydroxyglutaryl-[acyl-carrier protein] methyl ester → H2O + Enoylglutaryl-[acyl-carrier protein] methyl ester in the cytosol. 3-Oxo-glutaryl-[ACP] methyl ester dehydratase, no gene assigned.
- NADPH + H+ + Enoylglutaryl-[acyl-carrier protein] methyl ester → NADP + Glutaryl-[acyl-carrier protein] methyl ester in the cytosol. Enoylglutaryl-[ACP] methyl ester reductase, no gene assigned.
- H+ + Malonyl-acyl-carrierprotein- + Glutaryl-[acyl-carrier protein] methyl ester → CO2 + ACP + 3-Oxo-pimeloyl-[acyl-carrier protein] methyl ester in the cytosol. 3-Oxo-pimeloyl-[ACP] methyl ester synthase, no gene assigned.
- NADPH + H+ + 3-Oxo-pimeloyl-[acyl-carrier protein] methyl ester → NADP + 3-Hydroxypimeloyl-[acyl-carrier protein] methyl ester in the cytosol. 3-Oxo-pimeloyl-[ACP] methyl ester reductase, no gene assigned.
- 3-Hydroxypimeloyl-[acyl-carrier protein] methyl ester → H2O + Enoylpimeloyl-[acyl-carrier protein] methyl ester in the cytosol. 3-Oxo-pimeloyl-[ACP] methyl ester dehydratase, no gene assigned.
- NADPH + H+ + Enoylpimeloyl-[acyl-carrier protein] methyl ester → NADP + Pimeloyl-[acyl-carrier protein] methyl ester in the cytosol. Enoylpimeloyl-[ACP] methyl ester reductase, no gene assigned.
- H2O + Pimeloyl-[acyl-carrier protein] methyl ester → meoh + Pimeloyl-[acyl-carrier protein] in the cytosol. Pimeloyl-[ACP] methyl ester esterase, no gene assigned.
- L-Alanine + Pimeloyl-[acyl-carrier protein] → CO2 + ACP + 8aonn in the cytosol. 8-amino-7-oxononanoate synthase, no gene assigned.
- H2O + u3aga → Acetate + u3hga in the cytosol. ijo1366_ECOLI_1030_UHGADA, no gene assigned.
- CTP + H+ + 1,2-dihexadecanoyl-sn-glycerol 3-phosphate → PPi + CDP-1,2-dihexadecanoylglycerol in the cytosol. ijo1366_ECOLI_644_DASYN160, no gene assigned.
- L-Serine + CDP-1,2-dihexadecanoylglycerol → CMP + H+ + Phosphatidylserine (dihexadecanoyl, n-C16:0) in the cytosol. ijo1366_ECOLI_601_PSSA160, no gene assigned.
- H+ + Phosphatidylserine (dihexadecanoyl, n-C16:0) → CO2 + Phosphatidylethanolamine (dihexadecanoyl, n-C16:0) in the cytosol. ijo1366_ECOLI_928_PSD160, no gene assigned.
- NADPH + H+ + 3-Oxohexanoyl-[acp] ⇌ NADP + 3hhexACP in the cytosol. ijo1366_ECOLI_232_3OAR60, no gene assigned.
- 3hhexACP → H2O + thex2eACP in the cytosol. ijo1366_ECOLI_203_3HAD60, no gene assigned.
- NADPH + H+ + thex2eACP → NADP + Hexanoyl-ACP in the cytosol. ijo1366_ECOLI_914_EAR60y, no gene assigned.
- H2O + Acetyl-CoA + 3mob → CoA + H+ + 3c3hmp in the cytosol. ijo1366_ECOLI_219_IPPS, no gene assigned.
- GTP + 2 H+ + 2 flxr → H2O + dGTP + 2 flxso in the cytosol. Ribonucleoside-triphosphate reductase (GTP) (flavodoxin), no gene assigned.
- H2O + dGTP → Deoxyguanosine + Triphosphate in the cytosol. ijo1366_R01856, no gene assigned.
- ATP + 2 H+ + 2 flxr → H2O + dATP + 2 flxso in the cytosol. Ribonucleoside-triphosphate reductase (ATP) (flavodoxin), no gene assigned.
- D-Glucose + dATP ⇌ D-glucose-6-phosphate + dadp in the cytosol. dATP:D-hexose 6-phosphotransferase, no gene assigned.
- NADP + D-glucose-6-phosphate ⇌ NADPH + H+ + 6pgl in the cytosol. ijo1366_ECOLI_785_G6PDH2r, no gene assigned.
- H2O + 6pgl → H+ + 6pgc in the cytosol. ijo1366_ECOLI_280_PGL, no gene assigned.
- NADP + 6pgc → NADPH + CO2 + ru5p-D in the cytosol. ijo1366_ECOLI_279_GND, no gene assigned.
- ru5p-D ⇌ ara5p in the cytosol. ijo1366_ECOLI_1138_A5PISO, no gene assigned.
- H2O + Phosphoenolpyruvate + ara5p → Phosphate + kdo8p in the cytosol. ijo1366_ECOLI_419_KDOPS, no gene assigned.
- H2O + kdo8p → Phosphate + KDO in the cytosol. ijo1366_ECOLI_950_KDOPP, no gene assigned.
- CTP + KDO → PPi + ckdo in the cytosol. ijo1366_ECOLI_650_KDOCT2, no gene assigned.
- ribose-5-phosphate ⇌ ru5p-D in the cytosol. ijo1366_ECOLI_1133_RPI, no gene assigned.
- dATP + man ⇌ dadp + man6p in the cytosol. dATP:D-hexose 6-phosphotransferase, no gene assigned.
- ATP + dadp ⇌ ADP + dATP in the cytosol. ijo1366_ECOLI_465_NDPK8, no gene assigned.
- UTP + 2 H+ + 2 flxr → H2O + dutp + 2 flxso in the cytosol. Ribonucleoside-triphosphate reductase (UTP) (flavodoxin), no gene assigned.
- CTP + flxr → H2O + dCTP + flxso in the cytosol. ECOLI_640_RNTR3c, no gene assigned.
- Pyruvate + aspsa → 2 H2O + H+ + 23dhdp in the cytosol. ijo1366_ECOLI_445_DHDPS, no gene assigned.
- NADPH + H+ + 23dhdp → NADP + thdp in the cytosol. ijo1366_ECOLI_68_DHDPRy, no gene assigned.
- Pyruvate + 2-Hydroxyethyl-ThPP → TPP + alac-S in the cytosol. (S)-2-Acetolactate pyruvate-lyase (carboxylating), no gene assigned.
- NADP + 23dhmb ⇌ NADPH + H+ + alac-S in the cytosol. ijo1366_ECOLI_70_KARA1, no gene assigned.
- CoA + Pyruvate → Acetyl-CoA + for in the cytosol. ijo1366_ECOLI_634_PFL, no gene assigned.
- ATP + for + gar → ADP + Phosphate + H+ + fgam in the cytosol. ijo1366_ECOLI_487_GART, no gene assigned.
- 10-Formyltetrahydrofolate + gar ⇌ H+ + Tetrahydrofolate + fgam in the cytosol. ijo1366_ECOLI_43_GARFT, no gene assigned.
- L-Serine + Tetrahydrofolate ⇌ H2O + Glycine + 5-10-Methylenetetrahydrofolate in the cytosol. ijo1366_ECOLI_1146_GHMT2r, no gene assigned.
- ATP + Glycine + 5-Phosphoribosylamine ⇌ ADP + Phosphate + H+ + gar in the cytosol. ijo1366_ECOLI_506_PRAGSr, no gene assigned.
- Oxaloacetate + Glycine ⇌ glx + L-Aspartate in the cytosol. Glycine:oxaloacetate aminotransferase, no gene assigned.
- NADH + glx + H+ → NAD + glyclt in the cytosol. ijo1366_ECOLI_830_GLYCLTDx, no gene assigned.
- glyclt + Q → glx + QH2 in the cytosol. ijo1366_ECOLI_846_GLYCTO2, no gene assigned.
- L-Aspartate + cbp → Phosphate + H+ + cbasp in the cytosol. ijo1366_ECOLI_437_ASPCT, no gene assigned.
- H2O + dhor-S ⇌ H+ + cbasp in the cytosol. ijo1366_ECOLI_694_DHORTS, no gene assigned.
- H2O + ATP + L-Aspartate + L-Glutamine → PPi + AMP + L-Glutamate + H+ + L-Asparagine in the cytosol. ijo1366_ECOLI_433_ASNS1, no gene assigned.
- 2-Oxoglutarate + L-Phenylalanine ⇌ L-Glutamate + phpyr in the cytosol. ijo1366_ECOLI_372_PHETA1, no gene assigned.
- ATP + L-Glutamate + NH3 → ADP + Phosphate + L-Glutamine + H+ in the cytosol. ijo1366_ECOLI_502_GLNS, no gene assigned.
- H2O + L-Glutamine + PRPP → PPi + L-Glutamate + 5-Phosphoribosylamine in the cytosol. ijo1366_ECOLI_818_GLUPRT, no gene assigned.
- L-Glutamate + ohpb ⇌ 2-Oxoglutarate + 4-(Phosphonooxy)-threonine in the cytosol. ijo1366_ECOLI_824_OHPBAT, no gene assigned.
- NADP + icit ⇌ NADPH + CO2 + 2-Oxoglutarate in the cytosol. ijo1366_ECOLI_1057_ICDHyr, no gene assigned.
- 2-Oxoglutarate + L-Valine ⇌ L-Glutamate + 3mob in the cytosol. ijo1366_ECOLI_377_VALTA, no gene assigned.
- L-Glutamate + dtdp4d6dg → 2-Oxoglutarate + dtdp4addg in the cytosol. ijo1366_ECOLI_713_TDPAGTA, no gene assigned.
- 2-Oxoglutarate + Putrescine → L-Glutamate + 4-Aminobutanal in the cytosol. ijo1366_ECOLI_373_PTRCTA, no gene assigned.
- ATP + L-Glutamate → ADP + glu5p in the cytosol. ijo1366_ECOLI_501_GLU5K, no gene assigned.
- NADPH + H+ + glu5p → NADP + Phosphate + glu5sa in the cytosol. ijo1366_ECOLI_827_G5SD, no gene assigned.
- glu5sa → H2O + H+ + 1pyr5c in the cytosol. ijo1366_ECOLI_828_G5SADs, no gene assigned.
- NADPH + 2 H+ + 1pyr5c → NADP + L-Proline in the cytosol. ijo1366_ECOLI_60_P5CR, no gene assigned.
- L-Glutamate + imacp → 2-Oxoglutarate + hisp in the cytosol. ijo1366_ECOLI_823_HSTPT, no gene assigned.
- H2O + hisp → Phosphate + histd in the cytosol. ijo1366_ECOLI_937_HISTP, no gene assigned.
- H2O + 2 NAD + histd → 2 NADH + 3 H+ + L-Histidine in the cytosol. ijo1366_ECOLI_938_HISTD, no gene assigned.
- ATP + L-Glutamate + dhpt → ADP + Phosphate + H+ + dhf in the cytosol. ijo1366_ECOLI_471_DHFS, no gene assigned.
- NAD + 4-(Phosphonooxy)-threonine + dxyl5p → 2 H2O + NADH + Phosphate + CO2 + H+ + pdx5p in the cytosol. ijo1366_ECOLI_725_PDX5PS, no gene assigned.
- O2 + pdx5p → Pyridoxal phosphate + H2O2 in the cytosol. ijo1366_ECOLI_1112_PDX5POi, no gene assigned.
- L-Glutamine + prlp → L-Glutamate + H+ + eig3p + aicar in the cytosol. ijo1366_ECOLI_819_IG3PS, no gene assigned.
- eig3p → H2O + imacp in the cytosol. ijo1366_ECOLI_729_IGPDH, no gene assigned.
- 10-Formyltetrahydrofolate + aicar ⇌ Tetrahydrofolate + fprica in the cytosol. ijo1366_ECOLI_42_AICART, no gene assigned.
- H2O + imp ⇌ fprica in the cytosol. ijo1366_ECOLI_946_IMPC, no gene assigned.
- 25aics ⇌ fum + aicar in the cytosol. ijo1366_ECOLI_73_ADSL2r, no gene assigned.
- fum + dhor-S → Succinate + orot in the cytosol. Fumarate dependent DHORD, no gene assigned.
- PPi + orot5p ⇌ PRPP + orot in the cytosol. ijo1366_ECOLI_1114_ORPT, no gene assigned.
- 2 H+ + PRPP + quln → CO2 + PPi + Nicotinate ribonucleotide in the cytosol. ijo1366_ECOLI_33_NNDPR, no gene assigned.
- ATP + H+ + Nicotinate ribonucleotide ⇌ PPi + dnad in the cytosol. ijo1366_ECOLI_519_NNATr, no gene assigned.
- anth + PRPP → PPi + pran in the cytosol. ijo1366_ECOLI_414_ANPRT, no gene assigned.
- pran → 2cpr5p in the cytosol. ijo1366_ECOLI_1125_PRAIi, no gene assigned.
- H+ + 2cpr5p → H2O + CO2 + 3ig3p in the cytosol. ijo1366_ECOLI_125_IGPS, no gene assigned.
- ATP + PRPP → PPi + prbatp in the cytosol. ijo1366_ECOLI_548_ATPPRT, no gene assigned.
- H2O + prbatp → PPi + H+ + prbamp in the cytosol. ijo1366_ECOLI_1009_PRATPP, no gene assigned.
- H2O + prbamp → prfp in the cytosol. ijo1366_ECOLI_1008_PRAMPC, no gene assigned.
- prfp ⇌ prlp in the cytosol. ijo1366_ECOLI_1126_PRMICI, no gene assigned.
- ATP + ribose-5-phosphate ⇌ AMP + H+ + PRPP in the cytosol. ijo1366_ECOLI_554_PRPPS, no gene assigned.
- L-Glutamine + D-fructose-6-phosphate → L-Glutamate + gam6p in the cytosol. ijo1366_ECOLI_734_GF6PTA, no gene assigned.
- gam1p ⇌ gam6p in the cytosol. ijo1366_ECOLI_795_PGAMT, no gene assigned.
- H2O + gam6p → D-fructose-6-phosphate + NH3 in the cytosol. ijo1366_ECOLI_796_G6PDA, no gene assigned.
- CTP + D-fructose-6-phosphate ⇌ cdp + D-fructose-1,6-bisphosphate in the cytosol. CTP:D-fructose-6-phosphate 1-phosphotransferase, no gene assigned.
- cdp + Glutaredoxin (reduced) → H2O + dcdp + Glutaredoxin (oxidized) in the cytosol. ijo1366_ECOLI_591_RNDR3b, no gene assigned.
- ATP + dcmp ⇌ ADP + dcdp in the cytosol. ijo1366_ECOLI_468_CYTK2, no gene assigned.
- ATP + CMP ⇌ ADP + cdp in the cytosol. ijo1366_ECOLI_452_CYTK1, no gene assigned.
- PPi + D-fructose-6-phosphate ⇌ Phosphate + D-fructose-1,6-bisphosphate in the cytosol. Pyrophosphate:D-fructose-6-phosphate 1-phosphotransferase, no gene assigned.
- ADP + D-fructose-6-phosphate ⇌ AMP + D-fructose-1,6-bisphosphate in the cytosol. ADP:D-fructose-6-phosphate 1-phosphotransferase, no gene assigned.
- D-fructose-6-phosphate ⇌ dha + DL-Glyceraldehyde 3-phosphate in the cytosol. ijo1366_ECOLI_736_F6PA, no gene assigned.
- ribose-5-phosphate + D-Xylulose5-phosphate ⇌ DL-Glyceraldehyde 3-phosphate + s7p in the cytosol. Transketolase, no gene assigned.
- ITP + gam ⇌ IDP + gam6p in the cytosol. ITP:D-hexose 6-phosphotransferase, no gene assigned.
- H2O + ADP ⇌ NH3 + IDP in the cytosol. ADP aminohydrolase, no gene assigned.
- H2O + ATP + L-Glutamine + UTP → ADP + Phosphate + L-Glutamate + CTP + 2 H+ in the cytosol. ijo1366_ECOLI_497_CTPS2, no gene assigned.
- CTP + H+ + 1,2-dioctadec-11-enoyl-sn-glycerol 3-phosphate → PPi + CDP-1,2-dioctadec-11-enoylglycerol in the cytosol. ijo1366_ECOLI_647_DASYN181, no gene assigned.
- L-Glutamine + chor → L-Glutamate + 4adcho in the cytosol. ijo1366_ECOLI_620_ADCS, no gene assigned.
- 4adcho → Pyruvate + H+ + 4abz in the cytosol. ijo1366_ECOLI_249_ADCL, no gene assigned.
- H2O + Phosphoenolpyruvate ⇌ Phosphate + Pyruvate in the cytosol. Phosphoenolpyruvate phosphohydrolase, no gene assigned.
- 4abz ⇌ CO2 + Aniline in the cytosol. 4-Aminobenzoate carboxy-lyase, no gene assigned.
- anth ⇌ CO2 + Aniline in the cytosol. 2-Aminobenzoate carboxy-lyase, no gene assigned.
- L-Glutamine + chor → Pyruvate + L-Glutamate + H+ + anth in the cytosol. ijo1366_ECOLI_621_ANS, no gene assigned.
- H2O + ATP + L-Glutamine + fgam → ADP + Phosphate + L-Glutamate + H+ + fpram in the cytosol. ijo1366_ECOLI_484_PRFGS, no gene assigned.
- ATP + fpram → ADP + Phosphate + 2 H+ + air in the cytosol. ijo1366_ECOLI_488_PRAIS, no gene assigned.
- H2O + NAD + air → NADH + 2 for + 3 H+ + 4ampm in the cytosol. ijo1366_ECOLI_364_AMPMS2, no gene assigned.
- ATP + 4ampm → ADP + 2mahmp in the cytosol. ijo1366_ECOLI_251_PMPK, no gene assigned.
- H+ + 4mpetz + 2mahmp → PPi + thmmp in the cytosol. ijo1366_ECOLI_152_TMPPP, no gene assigned.
- ATP + thmmp → ADP + TPP in the cytosol. ijo1366_ECOLI_564_TMPK, no gene assigned.
- ATP + L-Aspartate + 5aizc → ADP + Phosphate + H+ + 25aics in the cytosol. ijo1366_ECOLI_262_PRASCS, no gene assigned.
- GTP + L-Aspartate + imp → Phosphate + gdp + 2 H+ + dcamp in the cytosol. ijo1366_ECOLI_439_ADSS, no gene assigned.
- ATP + L-Aspartate ⇌ ADP + 4-Phospho-L-aspartate in the cytosol. ijo1366_ECOLI_436_ASPK, no gene assigned.
- NADP + Phosphate + aspsa ⇌ NADPH + H+ + 4-Phospho-L-aspartate in the cytosol. ijo1366_ECOLI_444_ASAD, no gene assigned.
- L-Aspartate + H+ → CO2 + ala-B in the cytosol. ijo1366_ECOLI_440_ASP1DC, no gene assigned.
- ATP + ala-B + pant-R → PPi + AMP + H+ + pnto-R in the cytosol. ijo1366_ECOLI_378_PANTS, no gene assigned.
- ATP + pnto-R → ADP + H+ + 4-phosphopantothenate in the cytosol. ijo1366_ECOLI_545_PNTK, no gene assigned.
- L-Aspartate + mql7 → H+ + Menaquinol + iasp in the cytosol. ijo1366_ECOLI_441_ASPO4, no gene assigned.
- 2 O2 + Menaquinol → 2 H+ + 2 O2- + mql7 in the cytosol. ijo1366_ECOLI_1099_QMO3, no gene assigned.
- Glycerol-3-phosphate + mql7 → Glycerone-phosphate + Menaquinol in the cytosol. ijo1366_ECOLI_837_G3PD6, no gene assigned.
- fc1p ⇌ Glycerone-phosphate + lald-L in the cytosol. ijo1366_ECOLI_751_FCLPA, no gene assigned.
- Glycerone-phosphate + iasp → 2 H2O + Phosphate + quln in the cytosol. ijo1366_ECOLI_688_QULNS, no gene assigned.
- s17bp ⇌ Glycerone-phosphate + D-Erythrose4-phosphate in the cytosol. Sedoheptulose 1,7-bisphosphate D-glyceraldehyde-3-phosphate-lyase, no gene assigned.
- Glycerone-phosphate → Phosphate + mthgxl in the cytosol. ijo1366_ECOLI_687_MGSA, no gene assigned.
- H2O + mthgxl → H+ + lac-D in the cytosol. ijo1366_ECOLI_964_GLYOX3, no gene assigned.
- lac-D + Q → Pyruvate + QH2 in the cytosol. ijo1366_ECOLI_1065_LDH_D2, no gene assigned.